Nucleotide salvage pathway in Bacteroides timonensis AP1
Subsystem of AGORA 1.03 Bacteroides timonensis AP1, a genome-scale metabolic model of Bacteroides timonensis AP1. It holds 4 reactions and 3 genes.

1. Adenine Phosphoribosyltransferase (ADPT), EC 2.4.2.7, 2.4.2.8
   Adenine + 5-Phospho-alpha-D-ribose 1-diphosphate → AMP + Diphosphate  (cytosol)
   Genes: g.207957.CDS.3004

2. Guanine Phosphoribosyltransferase (GUAPRT), EC 2.4.2.22, 2.4.2.7, 2.4.2.8
   Guanine + 5-Phospho-alpha-D-ribose 1-diphosphate → GMP + Diphosphate  (cytosol)
   Genes: g.207957.CDS.662

3. Hypoxanthine Phosphoribosyltransferase (Hypoxanthine) (HXPRT), EC 2.4.2.8
   Hypoxanthine + 5-Phospho-alpha-D-ribose 1-diphosphate → IMP + Diphosphate  (cytosol)
   Genes: g.207957.CDS.662

4. uracil phosphoribosyltransferase (UPPRT), EC 2.4.2.9
   5-Phospho-alpha-D-ribose 1-diphosphate + uracil → Diphosphate + UMP  (cytosol)
   Genes: g.207957.CDS.1208 and unknown gene

Genes: g.207957.CDS.3004, g.207957.CDS.662, g.207957.CDS.1208